Membrane Lipid Metabolism in an organism or community that the file does not name
Subsystem of SRR9205864.asm1 (Gibbons-Lab/2021_microbiome_course_data), a genome-scale metabolic model of an organism or community that the file does not name. It holds 24 reactions and 14 genes.
The model file names no subsystems; reactions are grouped by the subsystem or pathway that their identifiers have in BiGG, VMH, KEGG or MetaCyc, so a group may be only a fragment of its pathway.

1. Acetyl-CoA carboxylase, EC 6.4.1.2
   Acetyl-CoA + ATP + Bicarbonate → ADP + H+ + Malonyl CoA + Phosphate  (cytosol)
   Genes: k141_2337_3 or k141_2461_1 or k141_2757_42 or k141_2757_44 or k141_3086_3 or (k141_2337_2 and k141_2757_44) or (k141_2337_3 and k141_2617_82) or (k141_2337_3 and k141_2757_42) or (k141_2461_1 and k141_2757_42) or (k141_2461_1 and k141_3086_3) or (k141_2757_42 and k141_3086_3) or (k141_2337_1 and k141_2337_3 and k141_2617_82)
   Rhea 11308, 11309; KEGG R00742; MetaNetX MNXR95219

2. Malonyl-CoA-ACP transacylase, EC 2.3.1.-, 2.3.1.0, 2.3.1.39, 2.3.1.85, 2.3.1.86
   Acyl carrier protein + Malonyl CoA ⇌ CoA + Malonyl-[acyl-carrier protein]  (cytosol)
   Genes: k141_3467_184 or (k141_3467_184 and k141_3691_281)
   KEGG R01626; MetaNetX MNXR101421

3. Acyl-CoA dehydrogenase (hexanoyl-CoA), EC 1.3.99.3
   FAD + Hexanoyl-CoA (n-C6:0CoA) ⇌ FADH2 + Trans-Hex-2-enoyl-CoA  (cytosol)
   Genes: k141_3107_73
   MetaNetX MNXR95303

4. 3-hydroxyacyl-CoA dehydratase (3-hydroxyhexanoyl-CoA), EC 4.2.1.17, 4.2.1.74
   (S)-3-Hydroxyhexanoyl-CoA ⇌ H2O + Trans-Hex-2-enoyl-CoA  (cytosol)
   Genes: k141_2922_281
   Rhea 30547, 30548; KEGG R04749; MetaNetX MNXR97886

5. Acyl-CoA dehydrogenase (octanoyl-CoA), EC 1.3.3.6, 1.3.8.7, 1.3.8.8, 1.3.99.-, 1.3.99.3
   FAD + Octanoyl-CoA (n-C8:0CoA) ⇌ FADH2 + Trans-Oct-2-enoyl-CoA  (cytosol)
   Genes: k141_3107_73
   Rhea 30943, 30944; KEGG R03777; MetaNetX MNXR95304

6. 3-hydroxyacyl-CoA dehydratase (3-hydroxyoctanoyl-CoA), EC 4.2.1.17, 4.2.1.74
   (S)-3-Hydroxyoctanoyl-CoA ⇌ H2O + Trans-Oct-2-enoyl-CoA  (cytosol)
   Genes: k141_2922_281
   Rhea 31199, 31200; KEGG R04746; MetaNetX MNXR97888

7. Acyl-CoA dehydrogenase (decanoyl-CoA), EC 1.3.99.3
   Decanoyl-CoA (n-C10:0CoA) + FAD ⇌ Trans-Dec-2-enoyl-CoA + FADH2  (cytosol)
   Genes: k141_3107_73
   MetaNetX MNXR95298

8. 3-hydroxyacyl-CoA dehydratase (3-hydroxydecanoyl-CoA), EC 4.2.1.17, 4.2.1.74
   (S)-3-Hydroxydecanoyl-CoA ⇌ Trans-Dec-2-enoyl-CoA + H2O  (cytosol)
   Genes: k141_2922_281
   Rhea 31191, 31192; KEGG R04744; MetaNetX MNXR97889

9. Acyl-CoA dehydrogenase (dodecanoyl-CoA), EC 1.3.3.6, 1.3.8.7, 1.3.8.8, 1.3.99.-, 1.3.99.3
   Dodecanoyl-CoA (n-C12:0CoA) + FAD ⇌ Trans-Dodec-2-enoyl-CoA + FADH2  (cytosol)
   Genes: k141_3107_73
   Rhea 31039, 31040; KEGG R03857; MetaNetX MNXR95299

10. 3-hydroxyacyl-CoA dehydratase (3-hydroxydodecanoyl-CoA), EC 4.2.1.17, 4.2.1.74
   (S)-3-Hydroxydodecanoyl-CoA ⇌ Trans-Dodec-2-enoyl-CoA + H2O  (cytosol)
   Genes: k141_2922_281
   Rhea 31075, 31076; KEGG R04170; MetaNetX MNXR97890

11. Acyl-CoA dehydrogenase (tetradecanoyl-CoA), EC 1.3.3.6, 1.3.8.7, 1.3.8.8, 1.3.8.9, 1.3.99.-, 1.3.99.3
   FAD + Tetradecanoyl-CoA (n-C14:0CoA) ⇌ FADH2 + Trans-Tetradec-2-enoyl-CoA  (cytosol)
   Genes: k141_3107_73
   Rhea 28358, 28359; KEGG R03990; MetaNetX MNXR95300

12. 3-cis-2-trans-enoyl-CoA isomerase, EC 5.3.3.8
   Tetradecenoyl-CoA (n-C14:1CoA) ⇌ Trans-Tetradec-2-enoyl-CoA  (cytosol)
   Genes: k141_2922_281
   MetaNetX MNXR96940

13. 3-hydroxyacyl-CoA dehydratase (3-hydroxytetradecanoyl-CoA), EC 4.2.1.17, 4.2.1.74
   (S)-3-Hydroxytetradecanoyl-CoA ⇌ H2O + Trans-Tetradec-2-enoyl-CoA  (cytosol)
   Genes: k141_2922_281
   Rhea 31171, 31172; KEGG R04740; MetaNetX MNXR97891

14. Acyl-CoA dehydrogenase (hexadecanoyl-CoA), EC 1.3.3.6, 1.3.8.7, 1.3.8.8, 1.3.8.9, 1.3.99.-, 1.3.99.3
   FAD + Palmitoyl-CoA (n-C16:0CoA) ⇌ FADH2 + Trans-Hexadec-2-enoyl-CoA  (cytosol)
   Genes: k141_3107_73
   Rhea 30747, 30748; KEGG R01279; MetaNetX MNXR95301

15. 3-cis-2-trans-enoyl-CoA isomerase, EC 5.3.3.8
   Hexadecenoyl-CoA (n-C16:1CoA) ⇌ Trans-Hexadec-2-enoyl-CoA  (cytosol)
   Genes: k141_2922_281
   MetaNetX MNXR96941

16. 3-hydroxyacyl-CoA dehydratase (3-hydroxyhexadecanoyl-CoA), EC 4.2.1.17, 4.2.1.74
   (S)-3-Hydroxyhexadecanoyl-CoA ⇌ H2O + Trans-Hexadec-2-enoyl-CoA  (cytosol)
   Genes: k141_2922_281
   Rhea 31163, 31164; KEGG R04738; MetaNetX MNXR97892

17. Acyl-CoA dehydrogenase (octadecanoyl-CoA)
   FAD + Stearoyl-CoA (n-C18:0CoA) ⇌ FADH2 + Trans-Octadec-2-enoyl-CoA  (cytosol)
   Genes: k141_3107_73
   Rhea 40843, 40844; MetaNetX MNXR95317

18. 3-cis-2-trans-enoyl-CoA isomerase, EC 5.3.3.8
   Octadecenoyl-CoA (n-C18:1CoA) ⇌ Trans-Octadec-2-enoyl-CoA  (cytosol)
   Genes: k141_2922_281
   MetaNetX MNXR96942

19. 3-hydroxyacyl-CoA dehydratase (3-hydroxyoctadecanoyl-CoA), EC 4.2.1.134, 4.2.1.17
   (S)-3-Hydroxyoctadecanoyl-CoA ⇌ H2O + Trans-Octadec-2-enoyl-CoA  (cytosol)
   Genes: k141_2922_281
   MetaNetX MNXR97893

20. 3-hydroxyacyl-CoA dehydratase (3-hydroxybutanoyl-CoA), EC 4.2.1.150, 4.2.1.17, 4.2.1.55
   (S)-3-Hydroxybutanoyl-CoA ⇌ Crotonoyl-CoA + H2O  (cytosol)
   Genes: k141_2922_281
   Rhea 26558, 26559; KEGG R03026; MetaNetX MNXR97883

21. Acyl-CoA dehydrogenase (butanoyl-CoA)
   Crotonoyl-CoA + FADH2 → Butanoyl-CoA + FAD  (cytosol)
   Genes: k141_3107_73 or k141_3107_74 or k141_3107_75

22. Acetyl-CoA C-acyltransferase (butanoyl-CoA) (r), EC 2.3.1.16, 2.3.1.9
   Acetyl-CoA + Butanoyl-CoA ⇌ 3-Oxohexanoyl-CoA + CoA  (cytosol)
   Rhea 31111, 31112; KEGG R01177; MetaNetX MNXR95196

23. Acyl-CoA dehydrogenase (butanoyl-CoA), EC 1.3.3.6, 1.3.8.1, 1.3.8.7, 1.3.99.-, 1.3.99.3
   Butanoyl-CoA + FAD → Crotonoyl-CoA + FADH2  (cytosol)
   Genes: k141_3107_73
   Rhea 24004, 24005; KEGG R01175; MetaNetX MNXR95302

24. 3-hydroxyacyl-CoA dehydratase (3-hydroxypentanoyl-CoA)
   3-Hydroxypentoyl-CoA ⇌ H2O + Pent-2-enoyl-CoA  (cytosol)
   Genes: k141_2922_281
   MetaNetX MNXR105198